# DNA replication - Pseudomonas sp. NBB
KEGG pathway psnd03030
Organism: Pseudomonas sp. NBB (Prokaryotes > Bacteria > other Gammaproteobacteria > Pseudomonas)
Genes are placed on KEGG's reference pathway by orthology. The organism may not use every step.
Only part of this genome's gene assignments is listed here.
Class: Genetic Information Processing > Replication and repair

Genes
* polA (NY023_00395): DNA polymerase I [K02335; EC 2.7.7.7]
* dnaE (NY023_06170): DNA polymerase III subunit alpha [K02337; EC 2.7.7.7]
* dnaN (NY023_00010): DNA polymerase III subunit beta [K02338; EC 2.7.7.7]
* dnaX (NY023_19200): DNA polymerase III subunit gamma/tau [K02343; EC 2.7.7.7]
* rnhA (NY023_18600): ribonuclease HI [K03469; EC 3.1.26.4]
* rnhB (NY023_06165): ribonuclease HII [K03470; EC 3.1.26.4]
